One subsystem of AGORA2 Tyzzerella nov ERR171258, a genome-scale metabolic model of Tyzzerella nov ERR171258, version 2.01: 76 reactions and 4 genes.

1. 3-oxoacyl-[acyl-carrier-protein] synthase (n-C10:0), EC 2.3.1.41
   H+ + Malonyl-[acyl-carrier protein] + Octanoyl-ACP (n-C8:0ACP) -> 3-Oxodecanoyl-[acyl-carrier protein] + acyl carrier protein + CO2  (cytosol)
   Genes: ERR171258.contigs.RAST.CDS.188 and ERR171258.contigs.RAST.CDS.193
   MetaNetX MNXR81380

2. 3-oxoacyl-[acyl-carrier-protein] reductase (n-C10:0), EC 1.1.1.100
   3-Oxodecanoyl-[acyl-carrier protein] + H+ + NADPH <-> (R)-3-Hydroxydecanoyl-[acyl-carrier protein] + NADP+  (cytosol)
   Genes: ERR171258.contigs.RAST.CDS.669 or ERR171258.contigs.RAST.CDS.189
   MetaNetX MNXR68183

3. 10-methyl-undecanoyl-ACPmalonyl-[acyl-carrier-protein] C-acyltransferase (decarboxylating), EC 2.3.1.41
   10-methyl-undecanoyl-ACP + H+ + Malonyl-[acyl-carrier protein] -> 12-methyl-3-oxo-tridecanoyl-ACP + acyl carrier protein + CO2  (cytosol)
   Genes: ERR171258.contigs.RAST.CDS.193 and ERR171258.contigs.RAST.CDS.188
   MetaNetX MNXR47572

4. 12-methyl-3-oxo-tridecanoyl-ACPNADP+ oxidoreductase, EC 1.1.1.100
   12-methyl-3-oxo-tridecanoyl-ACP + H+ + NADPH <-> 12-methyl-3-hydroxy-tridecanoyl-ACP + NADP+  (cytosol)
   Genes: ERR171258.contigs.RAST.CDS.669 or ERR171258.contigs.RAST.CDS.189
   MetaNetX MNXR27700

5. 3-oxoacyl-[acyl-carrier-protein] synthase (n-C12:0), EC 2.3.1.41
   Decanoyl-ACP (n-C10:0ACP) + H+ + Malonyl-[acyl-carrier protein] -> 3-Oxododecanoyl-[acyl-carrier protein] + acyl carrier protein + CO2  (cytosol)
   Genes: ERR171258.contigs.RAST.CDS.188 and ERR171258.contigs.RAST.CDS.193
   MetaNetX MNXR81381

6. 3-oxoacyl-[acyl-carrier-protein] reductase (n-C12:0), EC 1.1.1.100
   3-Oxododecanoyl-[acyl-carrier protein] + H+ + NADPH <-> (R)-3-Hydroxydodecanoyl-[acyl-carrier protein] + NADP+  (cytosol)
   Genes: ERR171258.contigs.RAST.CDS.189 or ERR171258.contigs.RAST.CDS.669
   MetaNetX MNXR68184

7. 12-methyl-tridecanoyl-ACPmalonyl-[acyl-carrier-protein] C-acyltransferase (decarboxylating), EC 2.3.1.41
   12-methyl-tridecanoyl-ACP + H+ + Malonyl-[acyl-carrier protein] -> 14-methyl-3-oxo-pentadecanoyl-ACP + acyl carrier protein + CO2  (cytosol)
   Genes: ERR171258.contigs.RAST.CDS.193 and ERR171258.contigs.RAST.CDS.188
   MetaNetX MNXR47573

8. 14-methyl-3-oxo-pentadecanoyl-ACPNADP+ oxidoreductase, EC 1.1.1.100
   14-methyl-3-oxo-pentadecanoyl-ACP + H+ + NADPH <-> 14-methyl-3-hydroxy-pentadecanoyl-ACP + NADP+  (cytosol)
   Genes: ERR171258.contigs.RAST.CDS.669 or ERR171258.contigs.RAST.CDS.189
   MetaNetX MNXR27704

9. 3-oxoacyl-[acyl-carrier-protein] synthase (n-C14:0), EC 2.3.1.41
   Dodecanoyl-ACP (n-C12:0ACP) + H+ + Malonyl-[acyl-carrier protein] -> 3-Oxotetradecanoyl-[acyl-carrier protein] + acyl carrier protein + CO2  (cytosol)
   Genes: ERR171258.contigs.RAST.CDS.193 and ERR171258.contigs.RAST.CDS.188
   MetaNetX MNXR81382

10. 3-oxoacyl-[acyl-carrier-protein] reductase (n-C14:0), EC 1.1.1.100
   3-Oxotetradecanoyl-[acyl-carrier protein] + H+ + NADPH <-> (R)-3-Hydroxytetradecanoyl-[acyl-carrier protein] + NADP+  (cytosol)
   Genes: ERR171258.contigs.RAST.CDS.669 or ERR171258.contigs.RAST.CDS.189
   MetaNetX MNXR68185

11. 3-oxoacyl-[acyl-carrier-protein] synthase (n-C16:0), EC 2.3.1.41
   H+ + Malonyl-[acyl-carrier protein] + Myristoyl-ACP (n-C14:0ACP) -> 3-Oxohexadecanoyl-[acyl-carrier protein] + acyl carrier protein + CO2  (cytosol)
   Genes: ERR171258.contigs.RAST.CDS.188 and ERR171258.contigs.RAST.CDS.193
   MetaNetX MNXR81383

12. 3-oxoacyl-[acyl-carrier-protein] reductase (n-C16:0), EC 1.1.1.100
   3-Oxohexadecanoyl-[acyl-carrier protein] + H+ + NADPH <-> R-3-hydroxypalmitoyl-[acyl-carrier protein] + NADP+  (cytosol)
   Genes: ERR171258.contigs.RAST.CDS.189 or ERR171258.contigs.RAST.CDS.669
   MetaNetX MNXR68186

13. 3-oxoacyl-[acyl-carrier-protein] synthase (n-C18:0), EC 2.3.1.41
   H+ + Malonyl-[acyl-carrier protein] + Palmitoyl-ACP (n-C16:0ACP) -> 3-Oxooctadecanoyl-[acyl-carrier protein] + acyl carrier protein + CO2  (cytosol)
   Genes: ERR171258.contigs.RAST.CDS.193 and ERR171258.contigs.RAST.CDS.188
   MetaNetX MNXR79893

14. 3-oxoacyl-[acyl-carrier-protein] reductase (n-C18:0), EC 1.1.1.100
   3-Oxooctadecanoyl-[acyl-carrier protein] + H+ + NADPH <-> (R)-3-Hydroxyoctadecanoyl-[acyl-carrier protein] + NADP+  (cytosol)
   Genes: ERR171258.contigs.RAST.CDS.669 or ERR171258.contigs.RAST.CDS.189
   MetaNetX MNXR27735

15. 2-methylpropionyl-ACPmalonyl-[acyl-carrier-protein] C-acyltransferase (decarboxylating), EC 2.3.1.41
   2-methylpropionyl-ACP,isobutyryl-ACP + H+ + Malonyl-[acyl-carrier protein] -> 4-methyl-3-oxo-pentanoyl-ACP + acyl carrier protein + CO2  (cytosol)
   Genes: ERR171258.contigs.RAST.CDS.188 and ERR171258.contigs.RAST.CDS.193
   MetaNetX MNXR47568

16. 4-methyl-3-oxo-pentanoyl-ACPNADP+ oxidoreductase, EC 1.1.1.100
   4-methyl-3-oxo-pentanoyl-ACP + H+ + NADPH <-> 4-methyl-3-hydroxy-pentanoyl-ACP + NADP+  (cytosol)
   Genes: ERR171258.contigs.RAST.CDS.669 or ERR171258.contigs.RAST.CDS.189
   MetaNetX MNXR27684

17. 3-methylbutanoyl-ACPmalonyl-[acyl-carrier-protein] C-acyltransferase (decarboxylating), EC 2.3.1.41
   3-methylbutanoyl-ACP,isovaleryl-ACP + H+ + Malonyl-[acyl-carrier protein] -> 5-methyl-3-oxo-hexanoyl-ACP + acyl carrier protein + CO2  (cytosol)
   Genes: ERR171258.contigs.RAST.CDS.188 and ERR171258.contigs.RAST.CDS.193
   MetaNetX MNXR47561

18. 5-methyl-3-oxo-hexanoyl-ACPNADP+ oxidoreductase, EC 1.1.1.100
   5-methyl-3-oxo-hexanoyl-ACP + H+ + NADPH <-> 5-methyl-3-hydroxy-hexanoyl-ACP + NADP+  (cytosol)
   Genes: ERR171258.contigs.RAST.CDS.669 or ERR171258.contigs.RAST.CDS.189
   MetaNetX MNXR27659

19. 5-methyl-3-hydroxy-hexanoyl-ACP hydro-lyase, EC 4.2.1.59
   5-methyl-3-hydroxy-hexanoyl-ACP -> 5-methyl-trans-hex-2-enoyl-ACP + H2O  (cytosol)
   MetaNetX MNXR27660

20. 5mthex2eACP[c][e]:nad[c]P+ oxidoreductase (A-specific), EC 1.3.1.10
   5-methyl-trans-hex-2-enoyl-ACP + H+ + NADPH -> 5-methyl-hexanoyl-ACP + NADP+  (cytosol)
   MetaNetX MNXR27661

21. 5-methyl-hexanoyl-ACPmalonyl-[acyl-carrier-protein] C-acyltransferase (decarboxylating), EC 2.3.1.41
   5-methyl-hexanoyl-ACP + H+ + Malonyl-[acyl-carrier protein] -> 7-methyl-3-oxo-octanoyl-ACP + acyl carrier protein + CO2  (cytosol)
   Genes: ERR171258.contigs.RAST.CDS.193 and ERR171258.contigs.RAST.CDS.188
   MetaNetX MNXR47562

22. 7-methyl-3-oxo-octanoyl-ACPNADP+ oxidoreductase, EC 1.1.1.100
   7-methyl-3-oxo-octanoyl-ACP + H+ + NADPH <-> 7-methyl-3-hydroxy-octanoyl-ACP + NADP+  (cytosol)
   Genes: ERR171258.contigs.RAST.CDS.189 or ERR171258.contigs.RAST.CDS.669
   MetaNetX MNXR27663

23. 7-methyl-3-hydroxy-octanoyl-ACP hydro-lyase, EC 4.2.1.59
   7-methyl-3-hydroxy-octanoyl-ACP -> 7-methyl-trans-oct-2-enoyl-ACP + H2O  (cytosol)
   MetaNetX MNXR27664

24. 7mtoct2eACP[c][e]:nad[c]P+ oxidoreductase (A-specific), EC 1.3.1.10
   7-methyl-trans-oct-2-enoyl-ACP + H+ + NADPH -> 7-methyl-octanoyl-ACP + NADP+  (cytosol)
   MetaNetX MNXR27665

25. 7-methyl-octanoyl-ACPmalonyl-[acyl-carrier-protein] C-acyltransferase (decarboxylating), EC 2.3.1.41
   7-methyl-octanoyl-ACP + H+ + Malonyl-[acyl-carrier protein] -> 9-methyl-3-oxo-decanoyl-ACP + acyl carrier protein + CO2  (cytosol)
   Genes: ERR171258.contigs.RAST.CDS.193 and ERR171258.contigs.RAST.CDS.188
   MetaNetX MNXR47563

26. 9-methyl-3-oxo-decanoyl-ACPNADP+ oxidoreductase, EC 1.1.1.100
   9-methyl-3-oxo-decanoyl-ACP + H+ + NADPH <-> 9-methyl-3-hydroxy-decanoyl-ACP + NADP+  (cytosol)
   Genes: ERR171258.contigs.RAST.CDS.189 or ERR171258.contigs.RAST.CDS.669
   MetaNetX MNXR27667

27. 9-methyl-3-hydroxy-decanoyl-ACP hydro-lyase, EC 4.2.1.59
   9-methyl-3-hydroxy-decanoyl-ACP -> 9-methyl-trans-dec-2-enoyl-ACP + H2O  (cytosol)
   MetaNetX MNXR27668

28. 9-methyl-trans-dec-2-enoyl-ACPNAD+ oxidoreductase (A-specific), EC 1.3.1.9
   9-methyl-trans-dec-2-enoyl-ACP + H+ + NADH -> 9-methyl-decanoyl-ACP + NAD+  (cytosol)
   MetaNetX MNXR27715

29. 9-methyl-decanoyl-ACPmalonyl-[acyl-carrier-protein] C-acyltransferase (decarboxylating), EC 2.3.1.41
   9-methyl-decanoyl-ACP + H+ + Malonyl-[acyl-carrier protein] -> 11-methyl-3-oxo-dodecanoyl-ACP + acyl carrier protein + CO2  (cytosol)
   Genes: ERR171258.contigs.RAST.CDS.188 and ERR171258.contigs.RAST.CDS.193
   MetaNetX MNXR47564

30. 11-methyl-3-oxo-dodecanoyl-ACPNADP+ oxidoreductase, EC 1.1.1.100
   11-methyl-3-oxo-dodecanoyl-ACP + H+ + NADPH <-> 11-methyl-3-hydroxy-dodecanoyl-ACP + NADP+  (cytosol)
   Genes: ERR171258.contigs.RAST.CDS.189 or ERR171258.contigs.RAST.CDS.669
   MetaNetX MNXR27671

31. 11-methyl-3-hydroxy-dodecanoyl-ACP hydro-lyase, EC 4.2.1.59
   11-methyl-3-hydroxy-dodecanoyl-ACP -> 11-methyl-trans-dodec-2-enoyl-ACP + H2O  (cytosol)
   MetaNetX MNXR27672

32. 11-methyl-trans-dodec-2-enoyl-ACPNAD+ oxidoreductase (A-specific), EC 1.3.1.9
   11-methyl-trans-dodec-2-enoyl-ACP + H+ + NADH -> 11-methyl-dodecanoyl-ACP + NAD+  (cytosol)
   MetaNetX MNXR27716

33. 11-methyl-dodecanoyl-ACPmalonyl-[acyl-carrier-protein] C-acyltransferase (decarboxylating), EC 2.3.1.41
   11-methyl-dodecanoyl-ACP + H+ + Malonyl-[acyl-carrier protein] -> 13-methyl-3-oxo-tetra-decanoyl-ACP + acyl carrier protein + CO2  (cytosol)
   Genes: ERR171258.contigs.RAST.CDS.193 and ERR171258.contigs.RAST.CDS.188
   MetaNetX MNXR47565

34. 13-methyl-3-oxo-tetra-decanoyl-ACPNADP+ oxidoreductase, EC 1.1.1.100
   13-methyl-3-oxo-tetra-decanoyl-ACP + H+ + NADPH <-> 13-methyl-3-hydroxy-tetra-decanoyl-ACP + NADP+  (cytosol)
   Genes: ERR171258.contigs.RAST.CDS.189 or ERR171258.contigs.RAST.CDS.669
   MetaNetX MNXR27675

35. 13-methyl-3-hydroxy-tetra-decanoyl-ACP hydro-lyase, EC 4.2.1.59
   13-methyl-3-hydroxy-tetra-decanoyl-ACP -> 13-methyl-trans-tetra-dec-2-enoyl-ACP + H2O  (cytosol)
   MetaNetX MNXR27676

36. 13-methyl-trans-tetra-dec-2-enoyl-ACPNAD+ oxidoreductase (A-specific), EC 1.3.1.9
   13-methyl-trans-tetra-dec-2-enoyl-ACP + H+ + NADH -> 13-methyl-tetra-decanoyl-ACP + NAD+  (cytosol)
   MetaNetX MNXR27717

37. 13-methyl-tetra-decanoyl-ACPmalonyl-[acyl-carrier-protein] C-acyltransferase (decarboxylating), EC 2.3.1.41
   13-methyl-tetra-decanoyl-ACP + H+ + Malonyl-[acyl-carrier protein] -> 15-methyl-3-oxo-hexa-decanoyl-ACP + acyl carrier protein + CO2  (cytosol)
   Genes: ERR171258.contigs.RAST.CDS.193 and ERR171258.contigs.RAST.CDS.188
   MetaNetX MNXR47566

38. 15-methyl-3-oxo-hexa-decanoyl-ACPNADP+ oxidoreductase, EC 1.1.1.100
   15-methyl-3-oxo-hexa-decanoyl-ACP + H+ + NADPH <-> 15-methyl-3-hydroxy-hexa-decanoyl-ACP + NADP+  (cytosol)
   Genes: ERR171258.contigs.RAST.CDS.189 or ERR171258.contigs.RAST.CDS.669
   MetaNetX MNXR27679

39. 15-methyl-3-hydroxy-hexa-decanoyl-ACP hydro-lyase, EC 4.2.1.59
   15-methyl-3-hydroxy-hexa-decanoyl-ACP -> 15-methyl-trans-hexa-dec-2-enoyl-ACP + H2O  (cytosol)
   MetaNetX MNXR27680

40. 15mtpalm2eACP[c][e]:nad[c]P+ oxidoreductase (A-specific), EC 1.3.1.10
   15-methyl-trans-hexa-dec-2-enoyl-ACP + H+ + NADPH -> 15-methyl-hexa-decanoyl-ACP + NADP+  (cytosol)
   MetaNetX MNXR27681

41. 4-methyl-3-oxo-hexanoyl-ACPmalonyl-[acyl-carrier-protein] C-acyltransferase (decarboxylating), EC 2.3.1.41
   2-methylbutanoyl-ACP,2-methylbutyryl-ACP + H+ + Malonyl-[acyl-carrier protein] -> 4-methyl-3-oxo-hexanoyl-ACP + acyl carrier protein + CO2  (cytosol)
   Genes: ERR171258.contigs.RAST.CDS.193 and ERR171258.contigs.RAST.CDS.188
   MetaNetX MNXR47554

42. 4-methyl-3-oxo-hexanoyl-ACPNADP+ oxidoreductase, EC 1.1.1.100
   4-methyl-3-oxo-hexanoyl-ACP + H+ + NADPH <-> 4-methyl-3-hydroxy-hexanoyl-ACP + NADP+  (cytosol)
   Genes: ERR171258.contigs.RAST.CDS.189 or ERR171258.contigs.RAST.CDS.669
   MetaNetX MNXR27634

43. 4-methyl-3-hydroxy-hexanoyl-ACP hydro-lyase, EC 4.2.1.59
   4-methyl-3-hydroxy-hexanoyl-ACP -> 4-methyl-trans-hex-2-enoyl-ACP + H2O  (cytosol)
   MetaNetX MNXR27635

44. 4mthex2eACP[c][e]:nad[c]P+ oxidoreductase (A-specific), EC 1.3.1.10
   4-methyl-trans-hex-2-enoyl-ACP + H+ + NADPH -> 4-methyl-hexanoyl-ACP + NADP+  (cytosol)
   MetaNetX MNXR27636

45. 4-methyl-hexanoyl-ACPmalonyl-[acyl-carrier-protein] C-acyltransferase (decarboxylating), EC 2.3.1.41
   4-methyl-hexanoyl-ACP + H+ + Malonyl-[acyl-carrier protein] -> 6-methyl-3-oxo-octanoyl-ACP + acyl carrier protein + CO2  (cytosol)
   Genes: ERR171258.contigs.RAST.CDS.193 and ERR171258.contigs.RAST.CDS.188
   MetaNetX MNXR47555

46. 6-methyl-3-oxo-octanoyl-ACPNADP+ oxidoreductase, EC 1.1.1.100
   6-methyl-3-oxo-octanoyl-ACP + H+ + NADPH <-> 6-methyl-3-hydroxy-octanoyl-ACP + NADP+  (cytosol)
   Genes: ERR171258.contigs.RAST.CDS.189 or ERR171258.contigs.RAST.CDS.669
   MetaNetX MNXR27638

47. 6-methyl-3-hydroxy-octanoyl-ACP hydro-lyase, EC 4.2.1.59
   6-methyl-3-hydroxy-octanoyl-ACP -> 6-methyl-trans-oct-2-enoyl-ACP + H2O  (cytosol)
   MetaNetX MNXR27639

48. 6-methyl-trans-oct-2-enoyl-ACPNAD+ oxidoreductase (A-specific), EC 1.3.1.9
   6-methyl-trans-oct-2-enoyl-ACP + H+ + NADH -> 6-methyl-octanoyl-ACP + NAD+  (cytosol)
   MetaNetX MNXR27708

49. 6-methyl-octanoyl-ACPmalonyl-[acyl-carrier-protein] C-acyltransferase (decarboxylating), EC 2.3.1.41
   6-methyl-octanoyl-ACP + H+ + Malonyl-[acyl-carrier protein] -> 8-methyl-3-oxo-decanoyl-ACP + acyl carrier protein + CO2  (cytosol)
   Genes: ERR171258.contigs.RAST.CDS.188 and ERR171258.contigs.RAST.CDS.193
   MetaNetX MNXR47556

50. 8-methyl-3-oxo-decanoyl-ACPNADP+ oxidoreductase, EC 1.1.1.100
   8-methyl-3-oxo-decanoyl-ACP + H+ + NADPH <-> 8-methyl-3-hydroxy-decanoyl-ACP + NADP+  (cytosol)
   Genes: ERR171258.contigs.RAST.CDS.189 or ERR171258.contigs.RAST.CDS.669
   MetaNetX MNXR27642

51. 8-methyl-3-hydroxy-decanoyl-ACP hydro-lyase, EC 4.2.1.59
   8-methyl-3-hydroxy-decanoyl-ACP -> 8-methyl-trans-dec-2-enoyl-ACP + H2O  (cytosol)
   MetaNetX MNXR27643

52. 8-methyl-trans-dec-2-enoyl-ACPNAD+ oxidoreductase (A-specific), EC 1.3.1.9
   8-methyl-trans-dec-2-enoyl-ACP + H+ + NADH -> 8-methyl-decanoyl-ACP + NAD+  (cytosol)
   MetaNetX MNXR27709

53. 8-methyl-decanoyl-ACPmalonyl-[acyl-carrier-protein] C-acyltransferase (decarboxylating), EC 2.3.1.41
   8-methyl-decanoyl-ACP + H+ + Malonyl-[acyl-carrier protein] -> 10-methyl-3-oxo-dodecanoyl-ACP + acyl carrier protein + CO2  (cytosol)
   Genes: ERR171258.contigs.RAST.CDS.193 and ERR171258.contigs.RAST.CDS.188
   MetaNetX MNXR47557

54. 10-methyl-3-oxo-dodecanoyl-ACPNADP+ oxidoreductase, EC 1.1.1.100
   10-methyl-3-oxo-dodecanoyl-ACP + H+ + NADPH <-> 10-methyl-3-hydroxy-dodecanoyl-ACP + NADP+  (cytosol)
   Genes: ERR171258.contigs.RAST.CDS.669 or ERR171258.contigs.RAST.CDS.189
   MetaNetX MNXR27646

55. 10-methyl-3-hydroxy-dodecanoyl-ACP hydro-lyase, EC 4.2.1.59
   10-methyl-3-hydroxy-dodecanoyl-ACP -> 10-methyl-trans-dodec-2-enoyl-ACP + H2O  (cytosol)
   MetaNetX MNXR27647

56. 10mtddec2eACP[c][e]:nad[c]P+ oxidoreductase (A-specific), EC 1.3.1.10
   10-methyl-trans-dodec-2-enoyl-ACP + H+ + NADPH -> 10-methyl-dodecanoyl-ACP + NADP+  (cytosol)
   MetaNetX MNXR27648

57. 10-methyl-dodecanoyl-ACPmalonyl-[acyl-carrier-protein] C-acyltransferase (decarboxylating), EC 2.3.1.41
   10-methyl-dodecanoyl-ACP + H+ + Malonyl-[acyl-carrier protein] -> 12-methyl-3-oxo-tetra-decanoyl-ACP + acyl carrier protein + CO2  (cytosol)
   Genes: ERR171258.contigs.RAST.CDS.193 and ERR171258.contigs.RAST.CDS.188
   MetaNetX MNXR47558

58. 12-methyl-3-oxo-tetra-decanoyl-ACPNADP+ oxidoreductase, EC 1.1.1.100
   12-methyl-3-oxo-tetra-decanoyl-ACP + H+ + NADPH <-> 12-methyl-3-hydroxy-tetra-decanoyl-ACP + NADP+  (cytosol)
   Genes: ERR171258.contigs.RAST.CDS.189 or ERR171258.contigs.RAST.CDS.669
   MetaNetX MNXR27650

59. 12-methyl-3-hydroxy-tetra-decanoyl-ACP hydro-lyase, EC 4.2.1.59
   12-methyl-3-hydroxy-tetra-decanoyl-ACP -> 12-methyl-trans-tetra-dec-2-enoyl-ACP + H2O  (cytosol)
   MetaNetX MNXR27651

60. 12-methyl-trans-tetra-dec-2-enoyl-ACPNAD+ oxidoreductase (A-specific), EC 1.3.1.9
   12-methyl-trans-tetra-dec-2-enoyl-ACP + H+ + NADH -> 12-methyl-tetra-decanoyl-ACP + NAD+  (cytosol)
   MetaNetX MNXR27711

61. 12-methyl-tetra-decanoyl-ACPmalonyl-[acyl-carrier-protein] C-acyltransferase (decarboxylating), EC 2.3.1.41
   12-methyl-tetra-decanoyl-ACP + H+ + Malonyl-[acyl-carrier protein] -> 14-methyl-3-oxo-hexa-decanoyl-ACP + acyl carrier protein + CO2  (cytosol)
   Genes: ERR171258.contigs.RAST.CDS.193 and ERR171258.contigs.RAST.CDS.188
   MetaNetX MNXR47559

62. 14-methyl-3-oxo-hexa-decanoyl-ACPNADP+ oxidoreductase, EC 1.1.1.100
   14-methyl-3-oxo-hexa-decanoyl-ACP + H+ + NADPH <-> 14-methyl-3-hydroxy-hexa-decanoyl-ACP + NADP+  (cytosol)
   Genes: ERR171258.contigs.RAST.CDS.669 or ERR171258.contigs.RAST.CDS.189
   MetaNetX MNXR27654

63. 14-methyl-3-hydroxy-hexa-decanoyl-ACP hydro-lyase, EC 4.2.1.59
   14-methyl-3-hydroxy-hexa-decanoyl-ACP -> 14-methyl-trans-hexa-dec-2-enoyl-ACP + H2O  (cytosol)
   MetaNetX MNXR27655

64. 14mtpalm2eACP[c][e]:nad[c]P+ oxidoreductase (A-specific), EC 1.3.1.10
   14-methyl-trans-hexa-dec-2-enoyl-ACP + H+ + NADPH -> 14-methyl-hexa-decanoyl-ACP + NADP+  (cytosol)
   MetaNetX MNXR27656

65. 4-methyl-pentanoyl-ACPmalonyl-[acyl-carrier-protein] C-acyltransferase (decarboxylating), EC 2.3.1.41
   4-methyl-pentanoyl-ACP + H+ + Malonyl-[acyl-carrier protein] -> 6-methyl-3-oxo-heptanoyl-ACP + acyl carrier protein + CO2  (cytosol)
   Genes: ERR171258.contigs.RAST.CDS.188 and ERR171258.contigs.RAST.CDS.193
   MetaNetX MNXR47569

66. 6-methyl-3-oxo-heptanoyl-ACPNADP+ oxidoreductase, EC 1.1.1.100
   6-methyl-3-oxo-heptanoyl-ACP + H+ + NADPH <-> 6-methyl-3-hydroxy-heptanoyl-ACP + NADP+  (cytosol)
   Genes: ERR171258.contigs.RAST.CDS.669 or ERR171258.contigs.RAST.CDS.189
   MetaNetX MNXR27688

67. 3-oxoacyl-[acyl-carrier-protein] synthase (n-C6:0), EC 2.3.1.41
   Butyryl-ACP (n-C4:0ACP) + H+ + Malonyl-[acyl-carrier protein] -> 3-Oxohexanoyl-[acyl-carrier protein] + acyl carrier protein + CO2  (cytosol)
   Genes: ERR171258.contigs.RAST.CDS.188 and ERR171258.contigs.RAST.CDS.193
   MetaNetX MNXR81385

68. 3-oxoacyl-[acyl-carrier-protein] reductase (n-C6:0), EC 1.1.1.100
   3-Oxohexanoyl-[acyl-carrier protein] + H+ + NADPH <-> (R)-3-Hydroxyhexanoyl-[acyl-carrier protein] + NADP+  (cytosol)
   Genes: ERR171258.contigs.RAST.CDS.669 or ERR171258.contigs.RAST.CDS.189
   MetaNetX MNXR68190

69. 6-methyl-heptanoyl-ACPmalonyl-[acyl-carrier-protein] C-acyltransferase (decarboxylating), EC 2.3.1.41
   6-methyl-heptanoyl-ACP + H+ + Malonyl-[acyl-carrier protein] -> 8-methyl-3-oxo-nonanoyl-ACP + acyl carrier protein + CO2  (cytosol)
   Genes: ERR171258.contigs.RAST.CDS.188 and ERR171258.contigs.RAST.CDS.193
   MetaNetX MNXR47570

70. 8-methyl-3-oxo-nonanoyl-ACPNADP+ oxidoreductase, EC 1.1.1.100
   8-methyl-3-oxo-nonanoyl-ACP + H+ + NADPH <-> 8-methyl-3-hydroxy-nonanoyl-ACP + NADP+  (cytosol)
   Genes: ERR171258.contigs.RAST.CDS.189 or ERR171258.contigs.RAST.CDS.669
   MetaNetX MNXR27692

71. 3-oxoacyl-[acyl-carrier-protein] synthase (n-C8:0), EC 2.3.1.41
   H+ + Hexanoyl-ACP (n-C6:0ACP) + Malonyl-[acyl-carrier protein] -> 3-Oxooctanoyl-[acyl-carrier protein] + acyl carrier protein + CO2  (cytosol)
   Genes: ERR171258.contigs.RAST.CDS.193 and ERR171258.contigs.RAST.CDS.188
   MetaNetX MNXR81386

72. 3-oxoacyl-[acyl-carrier-protein] reductase (n-C8:0), EC 1.1.1.100
   3-Oxooctanoyl-[acyl-carrier protein] + H+ + NADPH <-> (R)-3-Hydroxyoctanoyl-[acyl-carrier protein] + NADP+  (cytosol)
   Genes: ERR171258.contigs.RAST.CDS.669 or ERR171258.contigs.RAST.CDS.189
   MetaNetX MNXR68191

73. 8-methyl-nonanoyl-ACPmalonyl-[acyl-carrier-protein] C-acyltransferase (decarboxylating), EC 2.3.1.41
   8-methyl-nonanoyl-ACP + H+ + Malonyl-[acyl-carrier protein] -> 10-methyl-3-oxo-undecanoyl-ACP + acyl carrier protein + CO2  (cytosol)
   Genes: ERR171258.contigs.RAST.CDS.188 and ERR171258.contigs.RAST.CDS.193
   MetaNetX MNXR47571

74. 10-methyl-3-oxo-undecanoyl-ACPNADP+ oxidoreductase, EC 1.1.1.100
   10-methyl-3-oxo-undecanoyl-ACP + H+ + NADPH <-> 10-methyl-3-hydroxy-undecanoyl-ACP + NADP+  (cytosol)
   Genes: ERR171258.contigs.RAST.CDS.669 or ERR171258.contigs.RAST.CDS.189
   MetaNetX MNXR27696

75. beta-ketoacyl-ACP synthase, EC 2.3.1.41
   Acetyl-ACP + H+ + Malonyl-[acyl-carrier protein] -> acyl carrier protein + Acetoacetyl-ACP + CO2  (cytosol)
   Genes: ERR171258.contigs.RAST.CDS.193 and ERR171258.contigs.RAST.CDS.188
   MetaNetX MNXR83172

76. 3-oxoacyl-[acyl-carrier-protein] reductase (n-C4:0), EC 1.1.1.100
   Acetoacetyl-ACP + H+ + NADPH <-> (3R)-3-Hydroxyacyl-[acyl-carrier protein] + NADP+  (cytosol)
   Genes: ERR171258.contigs.RAST.CDS.189 or ERR171258.contigs.RAST.CDS.669
   MetaNetX MNXR74285

Genes: ERR171258.contigs.RAST.CDS.669, ERR171258.contigs.RAST.CDS.189, ERR171258.contigs.RAST.CDS.188, ERR171258.contigs.RAST.CDS.193

Subsystem: Fatty acid synthesis